# Biosynthesis of nucleotide sugars - Kinneretia aquatilis
KEGG pathway paqa01250
Organism: Kinneretia aquatilis (Prokaryotes > Bacteria > Betaproteobacteria > Roseateles)
Projected from a reference pathway through KEGG orthologs, so not all of it need apply to this organism.
Class: Pathway map

UDP-MurNAc biosynthesis, Fru-6P => UDP-MurNAc (module M00995, complete in this genome):
Step 1: D-Fructose 6-phosphate => D-Glucosamine 6-phosphate. L-Glutamine + D-Fructose 6-phosphate <=> L-Glutamate + D-Glucosamine 6-phosphate (R00768, EC 2.6.1.16). Catalysed by glutamine---fructose-6-phosphate transaminase (isomerizing): K9V56_003615, glmS (K9V56_020120).
Step 2: D-Glucosamine 6-phosphate => alpha-D-Glucosamine 1-phosphate. alpha-D-Glucosamine 1-phosphate <=> D-Glucosamine 6-phosphate (R02060, EC 5.4.2.10). Catalysed by phosphoglucosamine mutase: glmM (K9V56_013045).
Step 3: alpha-D-Glucosamine 1-phosphate => N-Acetyl-alpha-D-glucosamine 1-phosphate. Acetyl-CoA + alpha-D-Glucosamine 1-phosphate <=> CoA + N-Acetyl-alpha-D-glucosamine 1-phosphate (R05332, EC 2.3.1.157). Catalysed by bifunctional UDP-N-acetylglucosamine pyrophosphorylase / glucosamine-1-phosphate N-acetyltransferase: glmU (K9V56_019045).
Step 4: N-Acetyl-alpha-D-glucosamine 1-phosphate => UDP-N-acetyl-alpha-D-glucosamine. UTP + N-Acetyl-alpha-D-glucosamine 1-phosphate <=> Diphosphate + UDP-N-acetyl-alpha-D-glucosamine (R00416, EC 2.7.7.23). Catalysed by bifunctional UDP-N-acetylglucosamine pyrophosphorylase / glucosamine-1-phosphate N-acetyltransferase: glmU.
Step 5: UDP-N-acetyl-alpha-D-glucosamine => UDP-N-acetyl-3-(1-carboxyvinyl)-D-glucosamine. Phosphoenolpyruvate + UDP-N-acetyl-alpha-D-glucosamine <=> UDP-N-acetyl-3-(1-carboxyvinyl)-D-glucosamine + Orthophosphate (R00660, EC 2.5.1.7). Catalysed by UDP-N-acetylglucosamine 1-carboxyvinyltransferase: K9V56_022785.
Step 6: UDP-N-acetyl-3-(1-carboxyvinyl)-D-glucosamine => UDP-N-acetylmuramate. UDP-N-acetylmuramate + NAD+ <=> UDP-N-acetyl-3-(1-carboxyvinyl)-D-glucosamine + NADH + H+ (R03191, EC 1.3.1.98). Catalysed by UDP-N-acetylmuramate dehydrogenase: murB (K9V56_013695). Alternatively: UDP-N-acetylmuramate + NADP+ <=> UDP-N-acetyl-3-(1-carboxyvinyl)-D-glucosamine + NADPH + H+ (R03192, EC 1.3.1.98). Catalysed by UDP-N-acetylmuramate dehydrogenase: murB.

GDP-D-Rha4N biosynthesis, Fru-6P => GDP-D-Rha4N (module M01006, complete in this genome):
Step 1: D-Fructose 6-phosphate <=> D-Mannose 6-phosphate. D-Mannose 6-phosphate <=> D-Fructose 6-phosphate (R00772, EC 5.3.1.8). Catalysed by mannose-1-phosphate guanylyltransferase / mannose-6-phosphate isomerase: K9V56_016050.
Step 2: D-Mannose 6-phosphate <=> D-Mannose 1-phosphate (R01818, EC 5.4.2.8). Catalysed by phosphomannomutase: K9V56_010905.
Step 3: D-Mannose 1-phosphate => GDP-mannose. GTP + D-Mannose 1-phosphate <=> Diphosphate + GDP-mannose (R00885, EC 2.7.7.13). Catalysed by mannose-1-phosphate guanylyltransferase / mannose-6-phosphate isomerase: K9V56_016050.
Step 4: GDP-mannose => GDP-4-dehydro-6-deoxy-D-mannose. GDP-mannose <=> GDP-4-dehydro-6-deoxy-D-mannose + H2O (R00888, EC 4.2.1.47). Catalysed by GDPmannose 4,6-dehydratase: gmd (K9V56_010555).
Step 5: GDP-4-dehydro-6-deoxy-D-mannose => GDP-4-amino-4,6-dideoxy-alpha-D-mannose. GDP-4-amino-4,6-dideoxy-alpha-D-mannose + 2-Oxoglutarate <=> GDP-4-dehydro-6-deoxy-D-mannose + L-Glutamate (R10460, EC 2.6.1.102). Catalysed by perosamine synthetase: K9V56_010535.

CMP-KDO biosynthesis, ribulose-5P => CMP-KDO (module M00063, complete in this genome):
Step 1: D-Ribulose 5-phosphate => D-Arabinose 5-phosphate. D-Arabinose 5-phosphate <=> D-Ribulose 5-phosphate (R01530, EC 5.3.1.13). Catalysed by arabinose-5-phosphate isomerase: K9V56_022115.
Step 2: D-Arabinose 5-phosphate => 3-Deoxy-D-manno-octulosonate 8-phosphate. 3-Deoxy-D-manno-octulosonate 8-phosphate + Orthophosphate <=> Phosphoenolpyruvate + D-Arabinose 5-phosphate + H2O (R03254, EC 2.5.1.55). Catalysed by 2-dehydro-3-deoxyphosphooctonate aldolase (KDO 8-P synthase): kdsA (K9V56_012625).
Step 3: 3-Deoxy-D-manno-octulosonate 8-phosphate => 3-Deoxy-D-manno-octulosonate. 3-Deoxy-D-manno-octulosonate 8-phosphate + H2O <=> 3-Deoxy-D-manno-octulosonate + Orthophosphate (R03350, EC 3.1.3.45). Catalysed by 3-deoxy-D-manno-octulosonate 8-phosphate phosphatase (KDO 8-P phosphatase): K9V56_022120.
Step 4: 3-Deoxy-D-manno-octulosonate => CMP-3-deoxy-D-manno-octulosonate. CTP + 3-Deoxy-D-manno-octulosonate <=> Diphosphate + CMP-3-deoxy-D-manno-octulosonate (R03351, EC 2.7.7.38). Catalysed by 3-deoxy-manno-octulosonate cytidylyltransferase (CMP-KDO synthetase): kdsB (K9V56_014445).

dTDP-L-Rha biosynthesis, Glc-1P => dTDP-L-Rha (module M00793, complete in this genome):
Step 1: D-Glucose 1-phosphate => dTDP-glucose. dTTP + D-Glucose 1-phosphate <=> Diphosphate + dTDP-glucose (R02328, EC 2.7.7.24). Catalysed by glucose-1-phosphate thymidylyltransferase: rfbA (K9V56_016070).
Step 2: dTDP-glucose => dTDP-4-oxo-6-deoxy-D-glucose. dTDP-glucose <=> dTDP-4-oxo-6-deoxy-D-glucose + H2O (R06513, EC 4.2.1.46). Catalysed by dTDP-glucose 4,6-dehydratase: rfbB (K9V56_016060).
Step 3: dTDP-4-oxo-6-deoxy-D-glucose <=> dTDP-4-dehydro-beta-L-rhamnose (R06514, EC 5.1.3.13). Catalysed by dTDP-4-dehydrorhamnose 3,5-epimerase: rfbC (K9V56_016075).
Step 4: dTDP-4-dehydro-beta-L-rhamnose => dTDP-L-rhamnose. dTDP-L-rhamnose + NADP+ <=> dTDP-4-dehydro-beta-L-rhamnose + NADPH + H+ (R02777, EC 1.1.1.133). Catalysed by dTDP-4-dehydrorhamnose reductase: rfbD (K9V56_016065).

UDP-MurNAc biosynthesis, anhMurNAc => UDP-MurNAc (module M00996, complete in this genome):
Step 1: 1,6-Anhydro-N-acetyl-beta-muramate => N-Acetylmuramic acid 6-phosphate. ATP + 1,6-Anhydro-N-acetyl-beta-muramate + H2O <=> ADP + N-Acetylmuramic acid 6-phosphate (R12755, EC 2.7.1.170). Catalysed by anhydro-N-acetylmuramic acid kinase: K9V56_004880.
Step 2: N-Acetylmuramic acid 6-phosphate => N-Acetylmuramate. N-Acetylmuramic acid 6-phosphate + H2O <=> N-Acetylmuramate + Orthophosphate (R11785, EC 3.1.3.105). Catalysed by N-acetyl-D-muramate 6-phosphate phosphatase: gph (K9V56_013385).
Step 3: N-Acetylmuramate => N-Acetylmuramic acid alpha-1-phosphate. N-Acetylmuramate + ATP <=> N-Acetylmuramic acid alpha-1-phosphate + ADP (R11024, EC 2.7.1.221). Catalysed by N-acetylmuramate 1-kinase: K9V56_021495.
Step 4: N-Acetylmuramic acid alpha-1-phosphate => UDP-N-acetylmuramate. N-Acetylmuramic acid alpha-1-phosphate + UTP <=> UDP-N-acetylmuramate + Diphosphate (R11025, EC 2.7.7.99). Catalysed by N-acetyl-alpha-D-muramate 1-phosphate uridylyltransferase: K9V56_020770.

UDP-GlcA/GalA biosynthesis, UDP-Glc => UDP-GlcA => UDP-GalA (module M00999, complete in this genome):
Step 1: UDP-glucose => UDP-glucuronate. UDP-glucose + H2O + 2 NAD+ <=> UDP-glucuronate + 2 NADH + 2 H+ (R00286, EC 1.1.1.22). Catalysed by UDPglucose 6-dehydrogenase: K9V56_016080.
Step 2: UDP-glucuronate <=> UDP-D-galacturonate (R01385, EC 5.1.3.6). Catalysed by UDP-glucuronate 4-epimerase: K9V56_016085.

UDP-ManNAc3NAcA biosynthesis, UDP-GlcNAc => UDP-ManNAc3NAcA (module M01035, partly present):
Step 1: UDP-N-acetyl-alpha-D-glucosamine => UDP-N-acetyl-2-amino-2-deoxy-D-glucuronate. UDP-N-acetyl-alpha-D-glucosamine + 2 NAD+ + H2O <=> UDP-N-acetyl-2-amino-2-deoxy-D-glucuronate + 2 NADH + 2 H+ (R00421, EC 1.1.1.136). Catalysed by UDP-N-acetyl-D-glucosamine/UDP-N-acetyl-D-galactosamine dehydrogenase: K9V56_012870, K9V56_016055.
Step 2: UDP-N-acetyl-2-amino-2-deoxy-D-glucuronate => UDP-2-acetamido-2-deoxy-alpha-D-ribo-hex-3-uluronate. UDP-N-acetyl-2-amino-2-deoxy-D-glucuronate + NAD+ <=> UDP-2-acetamido-2-deoxy-alpha-D-ribo-hex-3-uluronate + NADH + H+ (R10140, EC 1.1.1.335). Catalysed by UDP-N-acetyl-2-amino-2-deoxyglucuronate dehydrogenase: K9V56_016895.
Step 3: UDP-2-acetamido-2-deoxy-alpha-D-ribo-hex-3-uluronate => UDP-2-acetamido-3-amino-2,3-dideoxy-alpha-D-glucuronate. UDP-2-acetamido-2-deoxy-alpha-D-ribo-hex-3-uluronate + L-Glutamate <=> UDP-2-acetamido-3-amino-2,3-dideoxy-alpha-D-glucuronate + 2-Oxoglutarate (R10141, EC 2.6.1.98). Catalysed by UDP-2-acetamido-2-deoxy-ribo-hexuluronate aminotransferase: K9V56_016885.
Step 4: UDP-2-acetamido-3-amino-2,3-dideoxy-alpha-D-glucuronate => UDP-2,3-diacetamido-2,3-dideoxy-alpha-D-glucuronate. Acetyl-CoA + UDP-2-acetamido-3-amino-2,3-dideoxy-alpha-D-glucuronate <=> CoA + UDP-2,3-diacetamido-2,3-dideoxy-alpha-D-glucuronate (R10100, EC 2.3.1.201). Catalysed by UDP-2-acetamido-3-amino-2,3-dideoxy-glucuronate N-acetyltransferase: K9V56_016890.
Step 5: UDP-2,3-diacetamido-2,3-dideoxy-alpha-D-glucuronate => UDP-2,3-diacetamido-2,3-dideoxy-alpha-D-mannuronate. Reaction R09600. No gene is listed for this step.

UDP-Glc biosynthesis, Glc => UDP-Glc (module M00549, partly present):
Step 1: alpha-D-Glucose => alpha-D-Glucose 6-phosphate. ATP + alpha-D-Glucose <=> ADP + alpha-D-Glucose 6-phosphate (R01786, EC 2.7.1.2). Catalysed by glucokinase: glk (K9V56_015005), K9V56_015010, glk (K9V56_015900).
Step 2: alpha-D-Glucose 6-phosphate => D-Glucose 1-phosphate. Reaction R00959. No gene is listed for this step.
Step 3: D-Glucose 1-phosphate => UDP-glucose. UTP + D-Glucose 1-phosphate <=> Diphosphate + UDP-glucose (R00289, EC 2.7.7.9). Catalysed by UTP--glucose-1-phosphate uridylyltransferase: galU (K9V56_013565).

GDP-DDmanHep biosynthesis, sedoheptulose-7P => GDP-DDmanHep (module M01028, partly present):
Step 1: Sedoheptulose 7-phosphate <=> D-glycero-alpha-D-manno-Heptose 7-phosphate (R09769, EC 5.3.1.28). Catalysed by D-sedoheptulose 7-phosphate isomerase: K9V56_004790.
Step 2: D-glycero-alpha-D-manno-Heptose 7-phosphate => D-glycero-alpha-D-manno-Heptose 1,7-bisphosphate. Reaction R09770. No gene is listed for this step.
Step 3: D-glycero-alpha-D-manno-Heptose 1,7-bisphosphate => D-glycero-alpha-D-manno-Heptose 1-phosphate. D-glycero-alpha-D-manno-Heptose 1,7-bisphosphate + H2O <=> D-glycero-alpha-D-manno-Heptose 1-phosphate + Orthophosphate (R09771, EC 3.1.3.83). Catalysed by D-glycero-D-manno-heptose 1,7-bisphosphate phosphatase: gmhB (K9V56_004490).
Step 4: D-glycero-alpha-D-manno-Heptose 1-phosphate => GDP-D-glycero-alpha-D-manno-heptose. Reaction R09772. No gene is listed for this step.

CMP-Leg5Ac7Ac biosynthesis, UDP-BacNAc4NAc => CMP-Leg5Ac7Ac (module M01011, partly present):
Step 1: UDP-N,N'-diacetylbacillosamine => 2,4-Diacetamido-2,4,6-trideoxy-D-mannopyranose. UDP-N,N'-diacetylbacillosamine + H2O <=> UDP + 2,4-Diacetamido-2,4,6-trideoxy-D-mannopyranose (R10187, EC 3.2.1.184). Catalysed by GDP/UDP-N,N'-diacetylbacillosamine 2-epimerase (hydrolysing): neuC (K9V56_020870).
Step 2: 2,4-Diacetamido-2,4,6-trideoxy-D-mannopyranose => N,N'-Diacetyllegionaminate. 2,4-Diacetamido-2,4,6-trideoxy-D-mannopyranose + Phosphoenolpyruvate + H2O <=> N,N'-Diacetyllegionaminate + Orthophosphate (R10304, EC 2.5.1.101). Catalysed by N,N'-diacetyllegionaminate synthase: neuB (K9V56_020865).
Step 3: N,N'-Diacetyllegionaminate => CMP-N,N'-diacetyllegionaminate. Reaction R10182. No gene is listed for this step.

Further reactions:
5-N-Acetyl-7-N-(D-alanyl)-legionaminic acid => CMP-5-N-acetyl-7-N-(D-alanyl)-legionaminic acid. 5-N-Acetyl-7-N-(D-alanyl)-legionaminic acid + CTP <=> CMP-5-N-acetyl-7-N-(D-alanyl)-legionaminic acid + Diphosphate (R12562, EC 2.7.7.-). Catalysed by 5-N-acetyl-7-N-(D-alanyl)-legionaminic acid cytidylyltransferase: K9V56_020860.
Sedoheptulose 7-phosphate <=> D-glycero-beta-D-manno-Heptose 7-phosphate (R05645, EC 5.3.1.28). Catalysed by D-sedoheptulose 7-phosphate isomerase: K9V56_004790.
D-glycero-beta-D-manno-Heptose 1,7-bisphosphate => D-glycero-beta-D-manno-Heptose 1-phosphate. D-glycero-beta-D-manno-Heptose 1,7-bisphosphate + H2O <=> D-glycero-beta-D-manno-Heptose 1-phosphate + Orthophosphate (R05647, EC 3.1.3.82). Catalysed by D-glycero-D-manno-heptose 1,7-bisphosphate phosphatase: gmhB.
CDP-4-dehydro-6-deoxy-D-glucose => CDP-4-dehydro-3,6-dideoxy-D-glucose. CDP-4-dehydro-3,6-dideoxy-D-glucose + NAD+ + H2O <=> CDP-4-dehydro-6-deoxy-D-glucose + NADH + H+ (R03391, EC 1.17.1.1). Catalysed by CDP-4-dehydro-6-deoxyglucose reductase, E3: K9V56_009920.
CDP-4-dehydro-6-deoxy-D-glucose => CDP-4-dehydro-3,6-dideoxy-D-glucose. CDP-4-dehydro-3,6-dideoxy-D-glucose + NADP+ + H2O <=> CDP-4-dehydro-6-deoxy-D-glucose + NADPH + H+ (R03392, EC 1.17.1.1). Catalysed by CDP-4-dehydro-6-deoxyglucose reductase, E3: K9V56_009920.
UDP-N-acetyl-D-galactosamine => UDP-N-acetyl-D-galactosaminuronic acid. UDP-N-acetyl-D-galactosamine + 2 NAD+ + H2O <=> UDP-N-acetyl-D-galactosaminuronic acid + 2 NADH + 2 H+ (R06894, EC 1.1.1.-). Catalysed by UDP-N-acetyl-D-glucosamine/UDP-N-acetyl-D-galactosamine dehydrogenase: K9V56_012870, K9V56_016055.
GDP-4-dehydro-6-deoxy-D-mannose => GDP-L-fucose. GDP-L-fucose + NADP+ <=> GDP-4-dehydro-6-deoxy-D-mannose + NADPH + H+ (R05692, EC 1.1.1.271). Catalysed by GDP-L-fucose synthase: K9V56_010550.
UDP-N-acetyl-alpha-D-glucosamine <=> UDP-N-acetyl-D-mannosamine (R00420, EC 5.1.3.14). Catalysed by UDP-N-acetylglucosamine 2-epimerase (non-hydrolysing): wecB (K9V56_016090), wecB (K9V56_016810).
UDP-glucose <=> UDP-alpha-D-galactose (R00291, EC 5.1.3.2). Catalysed by UDP-glucose 4-epimerase: galE (K9V56_016045).
GDP-mannose => GDP-D-mannuronate. GDP-mannose + H2O + 2 NAD+ <=> GDP-D-mannuronate + 2 NADH + 2 H+ (R00880, EC 1.1.1.132). Catalysed by GDP-mannose 6-dehydrogenase: K9V56_012855, K9V56_012880.
dTDP-6-deoxy-beta-L-talose <=> dTDP-L-rhamnose (R10279, EC 5.1.3.25). Catalysed by dTDP-L-rhamnose 4-epimerase: K9V56_013840.
alpha-D-Glucose 6-phosphate <=> D-Fructose 6-phosphate (R13199, EC 5.3.1.9). Catalysed by glucose-6-phosphate isomerase: pgi (K9V56_005170).
N-Acetyl-D-glucosamine => N-Acetyl-alpha-D-glucosamine 1-phosphate. N-Acetyl-D-glucosamine + ATP <=> N-Acetyl-alpha-D-glucosamine 1-phosphate + ADP (R08968, EC 2.7.1.162, 2.7.1.-). Catalysed by N-acetylmuramate 1-kinase: K9V56_021495.
D-Fructose => D-Fructose 6-phosphate. ATP + D-Fructose <=> ADP + D-Fructose 6-phosphate (R00760, EC 2.7.1.4). Catalysed by fructokinase: K9V56_002315, K9V56_015205, K9V56_019805.

Modules complete in this genome:
CMP-KDO biosynthesis, ribulose-5P => CMP-KDO (M00063)
dTDP-L-Rha biosynthesis, Glc-1P => dTDP-L-Rha (M00793)
UDP-GlcNAc biosynthesis, prokaryotes, Fru-6P => UDP-GlcNAc (M00909)
UDP-MurNAc biosynthesis, Fru-6P => UDP-MurNAc (M00995)
GDP-L-Fuc biosynthesis, GDP-Man => GDP-L-Fuc (M01016)
UDP-GlcA/GalA biosynthesis, UDP-Glc => UDP-GlcA => UDP-GalA (M00999)
GDP-D-Rha4N biosynthesis, Fru-6P => GDP-D-Rha4N (M01006)
UDP-MurNAc biosynthesis, anhMurNAc => UDP-MurNAc (M00996)
GDP-Man biosynthesis, Fru-6P => GDP-Man (M01000)
